Metabolic pathways - Dechloromonas sp. TW-R-39-2 (part 6 of 7)
KEGG pathway dech01100
Organism: Dechloromonas sp. TW-R-39-2 (Prokaryotes > Bacteria > Betaproteobacteria > Dechloromonas)
Genes are placed on KEGG's reference pathway by orthology. The organism may not use every step.

## Further reactions
* Ubiquinone + NADH + H+ => Ubiquinol + NAD+. Ubiquinone + NADH + H+ + 4 H+ <=> Ubiquinol + NAD+ + 4 H+ (R11945, EC 7.1.1.2). Catalysed by NADH-quinone oxidoreductase subunit E: nuoE (GBK02_13440); NADH-quinone oxidoreductase subunit F: nuoF (GBK02_13435); NADH-quinone oxidoreductase subunit G: GBK02_13430; NADH-quinone oxidoreductase subunit H: nuoH (GBK02_13425); NADH-quinone oxidoreductase subunit I: nuoI (GBK02_13420); NADH-quinone oxidoreductase subunit J: GBK02_13415; NADH-quinone oxidoreductase subunit K: nuoK (GBK02_13410); NADH-quinone oxidoreductase subunit L: nuoL (GBK02_13405); NADH-quinone oxidoreductase subunit M: GBK02_04850, GBK02_04865, GBK02_04870, GBK02_13400; NADH-quinone oxidoreductase subunit N: nuoN (GBK02_13395).
* D-Ribose 5-phosphate <=> 5-Phospho-alpha-D-ribose 1-diphosphate. ATP + D-Ribose 5-phosphate <=> AMP + 5-Phospho-alpha-D-ribose 1-diphosphate (R01049, EC 2.7.6.1). Catalysed by ribose-phosphate pyrophosphokinase: prs (GBK02_16520).
* Thiosulfate <=> Sulfate. Thiosulfate + 5 H2O + 8 Ferricytochrome c <=> 2 Sulfate + 8 Ferrocytochrome c + 10 H+ (R10151). Catalysed by L-cysteine S-thiosulfotransferase: soxA (GBK02_10660); L-cysteine S-thiosulfotransferase: soxX (GBK02_10655); S-sulfosulfanyl-L-cysteine sulfohydrolase: soxB (GBK02_10650); sulfane dehydrogenase subunit SoxC: soxC (GBK02_10680); sulfur-oxidizing protein SoxY: soxY (GBK02_06730), GBK02_08050, soxY (GBK02_10670); sulfur-oxidizing protein SoxZ: soxZ (GBK02_06725), soxZ (GBK02_10665); S-disulfanyl-L-cysteine oxidoreductase SoxD: GBK02_10675.
* Hydrogen sulfide <=> Sulfur. Hydrogen sulfide + 2 Ferricytochrome c <=> Sulfur + 2 Ferrocytochrome c + 2 H+ (R09499, EC 1.8.2.3). Catalysed by cytochrome subunit of sulfide dehydrogenase: GBK02_10690.
* 2-Oxoadipate <=> Glutaryl-CoA. 2-Oxoadipate + CoA + NAD+ <=> Glutaryl-CoA + CO2 + NADH + H+ (R01933, EC 1.2.1.-). Catalysed by dihydrolipoyl dehydrogenase: lpdA; 2-oxoglutarate dehydrogenase E2 component (dihydrolipoamide succinyltransferase): odhB.
* Malonyl-[acyl-carrier protein] + Hexadecanoyl-[acp] <=> 3-Oxostearoyl-[acp]. Hexadecanoyl-[acp] + Malonyl-[acyl-carrier protein] <=> 3-Oxostearoyl-[acp] + Acyl-carrier protein + CO2 (R07762, EC 2.3.1.179, 2.3.1.41). Catalysed by 3-oxoacyl-[acyl-carrier-protein] synthase I: GBK02_01720, GBK02_10450; 3-oxoacyl-[acyl-carrier-protein] synthase II: GBK02_01665, fabF.
* 3-Oxostearoyl-[acp] <=> (3R)-3-Hydroxyoctadecanoyl-[acyl-carrier protein]. 3-Oxostearoyl-[acp] + NADPH + H+ <=> (3R)-3-Hydroxyoctadecanoyl-[acyl-carrier protein] + NADP+ (R07763, EC 1.1.1.100). Catalysed by 3-oxoacyl-[acyl-carrier protein] reductase: fabG.
* (3R)-3-Hydroxyoctadecanoyl-[acyl-carrier protein] <=> (2E)-Octadecenoyl-[acp]. (3R)-3-Hydroxyoctadecanoyl-[acyl-carrier protein] <=> (2E)-Octadecenoyl-[acp] + H2O (R07764, EC 2.3.1.-, 4.2.1.-). Catalysed by 3-hydroxyacyl-[acyl-carrier-protein] dehydratase: fabZ.
* (2E)-Octadecenoyl-[acp] <=> Octadecanoyl-[acyl-carrier protein]. (2E)-Octadecenoyl-[acp] + NADH + H+ <=> Octadecanoyl-[acyl-carrier protein] + NAD+ (R07765, EC 1.3.1.9). Catalysed by enoyl-[acyl-carrier protein] reductase I: fabI.
* CoA <=> Acyl-carrier protein. CoA + Apo-[acyl-carrier protein] <=> Adenosine 3',5'-bisphosphate + Acyl-carrier protein (R01625, EC 2.7.8.7, 2.7.8.-). Catalysed by holo-[acyl-carrier protein] synthase: GBK02_10180; 4'-phosphopantetheinyl transferase: GBK02_02585.
* Acetoacetyl-CoA <=> Acetoacetate. ATP + Acetoacetate + CoA <=> AMP + Diphosphate + Acetoacetyl-CoA (R01357, EC 6.2.1.16). Catalysed by acetoacetyl-CoA synthetase: GBK02_02895.
* Acetoacetyl-CoA <=> (S)-3-Hydroxybutanoyl-CoA. (S)-3-Hydroxybutanoyl-CoA + NADP+ <=> Acetoacetyl-CoA + NADPH + H+ (R01976, EC 1.1.1.157). Catalysed by 3-hydroxybutyryl-CoA dehydrogenase: paaC.
* (S)-3-Hydroxybutanoyl-CoA <=> (R)-3-Hydroxybutanoyl-CoA (R03276, EC 5.1.2.3). Catalysed by 3-hydroxyacyl-CoA dehydrogenase / enoyl-CoA hydratase / 3-hydroxybutyryl-CoA epimerase: GBK02_12095.
* (R)-3-Hydroxybutanoyl-CoA <=> Poly-beta-hydroxybutyrate. n (R)-3-Hydroxybutanoyl-CoA <=> Poly-beta-hydroxybutyrate + n CoA (R04254, EC 2.3.1.304). Catalysed by poly[(R)-3-hydroxyalkanoate] polymerase subunit PhaC: phaC (GBK02_02250), phaC (GBK02_09470), GBK02_13300.
* Propanoyl-CoA <=> Propanoyl phosphate. Propanoyl-CoA + Orthophosphate <=> Propanoyl phosphate + CoA (R00921, EC 2.3.1.8). Catalysed by phosphate acetyltransferase: GBK02_13375.
* Propanoyl-CoA <=> 2-Methylacetoacetyl-CoA. Propanoyl-CoA + Acetyl-CoA <=> CoA + 2-Methylacetoacetyl-CoA (R00927, EC 2.3.1.16). Catalysed by acetyl-CoA acyltransferase: GBK02_12080.
* 2,5-Dichloro-4-oxohex-2-enedioate <=> 2,5-Dichloro-carboxymethylenebut-2-en-4-olide. 2,5-Dichloro-carboxymethylenebut-2-en-4-olide + H2O <=> 2,5-Dichloro-4-oxohex-2-enedioate (R06835, EC 3.1.1.45). Catalysed by carboxymethylenebutenolidase: GBK02_03095.
* Fumarate <=> L-Aspartate. L-Aspartate <=> Fumarate + Ammonia (R00490, EC 4.3.1.1). Catalysed by aspartate ammonia-lyase: aspA (GBK02_11445).
* L-Glutamate <=> L-Glutamine. L-Glutamine + H2O <=> L-Glutamate + Ammonia (R00256, EC 3.5.1.38, 6.3.5.5). Catalysed by carbamoyl-phosphate synthase large subunit: carB; carbamoyl-phosphate synthase small subunit: carA; glutamin-(asparagin-)ase: GBK02_15345.
* L-Glutamate <=> D-Glutamate (R00260, EC 5.1.1.3). Catalysed by glutamate racemase: murI (GBK02_06610).
* 2-Oxoglutarate <=> L-Glutamate. 2 L-Glutamate + NADP+ <=> L-Glutamine + 2-Oxoglutarate + NADPH + H+ (R00114, EC 1.4.1.13). Catalysed by glutamate synthase (NADPH) large chain: gltB; glutamate synthase (NADPH) small chain: gltD.
* (4R)-4-Hydroxy-2-oxoglutarate <=> L-erythro-4-Hydroxyglutamate. D-Aspartate + (4R)-4-Hydroxy-2-oxoglutarate <=> Oxaloacetate + L-erythro-4-Hydroxyglutamate (R05053, EC 2.6.1.21). Catalysed by D-alanine transaminase: GBK02_03645.
* Glyoxylate <=> Glycolate. Glycolate + Acceptor <=> Glyoxylate + Reduced acceptor (R00476, EC 1.1.99.14). Catalysed by glycolate dehydrogenase FAD-linked subunit: GBK02_05730; glycolate dehydrogenase FAD-binding subunit: glcE; glycolate dehydrogenase iron-sulfur subunit: glcF.
* Hydroxypyruvate <=> 2-Hydroxy-3-oxopropanoate (R01394, EC 5.3.1.22). Catalysed by hydroxypyruvate isomerase: hyi (GBK02_05720).
* Ammonia <=> Hydroxylamine. Ammonia + NAD+ + H2O <=> Hydroxylamine + NADH + H+ (R00143, EC 1.7.99.1). Catalysed by nitrite reductase (NO-forming) / hydroxylamine reductase: GBK02_03020, GBK02_05930, GBK02_12170.
* Acetate <=> Acetyl adenylate. ATP + Acetate <=> Diphosphate + Acetyl adenylate (R00316, EC 6.2.1.1). Catalysed by acetyl-CoA synthetase: acs.
* Acetyl adenylate <=> Acetyl-CoA. Acetyl adenylate + CoA <=> AMP + Acetyl-CoA (R00236, EC 6.2.1.1). Catalysed by acetyl-CoA synthetase: acs.
* Acetaldehyde <=> Acetate. Acetaldehyde + NADP+ + H2O <=> Acetate + NADPH + H+ (R00711, EC 1.2.1.-). Catalysed by aldehyde dehydrogenase: GBK02_08020.
* (S)-Lactate <=> Lactoyl-CoA. Lactoyl-CoA + Propanoate <=> (S)-Lactate + Propanoyl-CoA (R01449, EC 2.8.3.1). Catalysed by propionate CoA-transferase: GBK02_04195.
* Pyruvate <=> (R)-Lactate. (R)-Lactate + 2 Ferricytochrome c <=> Pyruvate + 2 Ferrocytochrome c + 2 H+ (R00197, EC 1.1.2.4). Catalysed by D-lactate dehydrogenase (cytochrome): GBK02_03555.
* Pyruvate <=> (R)-Lactate. (R)-Lactate + Acceptor <=> Pyruvate + Reduced acceptor (R00297, EC 1.1.99.6). Catalysed by D-lactate dehydrogenase: GBK02_11690.
* Pyruvate <=> L-Cysteine. L-Cysteine + H2O <=> Hydrogen sulfide + Pyruvate + Ammonia (R00782, EC 4.4.1.13). Catalysed by cysteine-S-conjugate beta-lyase: GBK02_01455.
* L-Cystine <=> Thiocysteine. L-Cystine + H2O <=> Pyruvate + Ammonia + Thiocysteine (R02408, EC 4.4.1.13). Catalysed by cysteine-S-conjugate beta-lyase: GBK02_01455.
* Pyruvate <=> D-Alanine. D-Alanine + 2-Oxoglutarate <=> Pyruvate + D-Glutamate (R01148, EC 2.6.1.21). Catalysed by D-alanine transaminase: GBK02_03645.
* D-Alanine <=> D-Alanyl-D-alanine. ATP + 2 D-Alanine <=> ADP + Orthophosphate + D-Alanyl-D-alanine (R01150, EC 6.3.2.4). Catalysed by D-alanine-D-alanine ligase: GBK02_15475.
* Pyruvate <=> D-Alanine. D-Amino acid + Pyruvate <=> 2-Oxo acid + D-Alanine (R01344, EC 2.6.1.21). Catalysed by D-alanine transaminase: GBK02_03645.
* Pyruvate <=> Mercaptopyruvate. Mercaptopyruvate + Thioredoxin <=> Hydrogen sulfide + Pyruvate + Thioredoxin disulfide (R03105, EC 2.8.1.2). Catalysed by thiosulfate/3-mercaptopyruvate sulfurtransferase: GBK02_06940.
* L-Cysteine + [Enzyme]-cysteine <=> [Enzyme]-S-sulfanylcysteine. [Enzyme]-cysteine + L-Cysteine <=> [Enzyme]-S-sulfanylcysteine + L-Alanine (R07460, EC 2.8.1.7). Catalysed by cysteine desulfurase: GBK02_09700, GBK02_09705.
* Phosphoenolpyruvate <=> Pyruvate. Nucleoside triphosphate + Pyruvate <=> NDP + Phosphoenolpyruvate (R02320, EC 2.7.1.40). Catalysed by pyruvate kinase: pyk.
* Oxaloacetate <=> L-Aspartate. L-Aspartate + H2O + Oxygen <=> Oxaloacetate + Ammonia + Hydrogen peroxide (R00357, EC 1.4.3.16). Catalysed by L-aspartate oxidase: nadB.
* Glyoxylate <=> Glycolate. Glycolate + NAD+ <=> Glyoxylate + NADH + H+ (R00717, EC 1.1.1.29). Catalysed by glycerate dehydrogenase: GBK02_05385.
* 2-Oxoglutarate <=> Succinyl-CoA. 2-Oxoglutarate + CoA + NAD+ <=> Succinyl-CoA + CO2 + NADH + H+ (R08549, EC 1.2.1.105). Catalysed by 2-oxoglutarate dehydrogenase E1 component: GBK02_08300; dihydrolipoyl dehydrogenase: lpdA; 2-oxoglutarate dehydrogenase E2 component (dihydrolipoamide succinyltransferase): odhB.
* D-Glutamate <=> D-Glutamine. D-Glutamine + H2O <=> D-Glutamate + Ammonia (R01579, EC 3.5.1.38). Catalysed by glutamin-(asparagin-)ase: GBK02_15345.
* 5'-Methylthioadenosine <=> 5'-S-Methyl-5'-thioinosine. 5'-Methylthioadenosine + H2O <=> 5'-S-Methyl-5'-thioinosine + Ammonia (R09660, EC 3.5.4.31). Catalysed by 5-methylthioadenosine/S-adenosylhomocysteine deaminase: GBK02_12610.
* 5'-S-Methyl-5'-thioinosine <=> S-Methyl-5-thio-D-ribose 1-phosphate. 5'-S-Methyl-5'-thioinosine + Orthophosphate <=> Hypoxanthine + S-Methyl-5-thio-D-ribose 1-phosphate (R09668, EC 2.4.2.44). Catalysed by 5'-methylthioinosine phosphorylase: GBK02_09525.
* Succinate semialdehyde <=> 2,4-Dihydroxyhept-2-enedioate. Succinate semialdehyde + Pyruvate <=> 2,4-Dihydroxyhept-2-enedioate (R01647, EC 4.1.2.52). Catalysed by 4-hydroxy-2-oxoheptanedioate aldolase: GBK02_02855.
* 2-Methylpropanoyl-CoA <=> 2-Methylprop-2-enoyl-CoA. 2-Methylpropanoyl-CoA + Acceptor <=> 2-Methylprop-2-enoyl-CoA + Reduced acceptor (R02661, EC 1.3.8.1). Catalysed by butyryl-CoA dehydrogenase: GBK02_02210.
* 2-Methylprop-2-enoyl-CoA <=> (S)-3-Hydroxyisobutyryl-CoA. 2-Methylprop-2-enoyl-CoA + H2O <=> (S)-3-Hydroxyisobutyryl-CoA (R04224, EC 4.2.1.17). Catalysed by enoyl-CoA hydratase: GBK02_02600; 3-hydroxyacyl-CoA dehydrogenase / enoyl-CoA hydratase / 3-hydroxybutyryl-CoA epimerase: GBK02_12095.
* (9Z,12Z,15Z)-Octadecatrienoic acid <=> Phosphatidylcholine. Phosphatidylcholine + H2O <=> 2-Acyl-sn-glycero-3-phosphocholine + (9Z,12Z,15Z)-Octadecatrienoic acid (R07860, EC 3.1.1.32). Catalysed by cGAMP-activated phospholipase: GBK02_06095.
* D-Phenylalanine <=> Phenylpyruvate. D-Phenylalanine + H2O + Quinone <=> Phenylpyruvate + Ammonia + Hydroquinone (R01374, EC 1.4.5.1). Catalysed by D-amino-acid dehydrogenase: GBK02_00080.
* D-Phenylalanine <=> Phenylpyruvate. D-Phenylalanine + 2-Oxoglutarate <=> Phenylpyruvate + D-Glutamate (R01582, EC 2.6.1.21). Catalysed by D-alanine transaminase: GBK02_03645.
* Phenylacetic acid <=> Phenylacetaldehyde. Phenylacetaldehyde + NAD+ + H2O <=> Phenylacetic acid + NADH + H+ (R02536, EC 1.2.1.39). Catalysed by phenylacetaldehyde dehydrogenase: GBK02_00270.
* 3-Fumarylpyruvate <=> Fumarate + Pyruvate. 3-Fumarylpyruvate + H2O <=> Fumarate + Pyruvate (R01085, EC 3.7.1.20). Catalysed by fumarylpyruvate hydrolase: GBK02_14840.
* (S)-4-Hydroxymandelate <=> 4-Hydroxyphenylglyoxylate. (S)-4-Hydroxymandelate + Oxygen <=> 4-Hydroxyphenylglyoxylate + Hydrogen peroxide (R06633, EC 1.1.3.46). Catalysed by 4-hydroxymandelate oxidase: GBK02_13215.
* 4-Hydroxyphenylacetaldehyde <=> 4-Hydroxyphenylacetate. 4-Hydroxyphenylacetaldehyde + NAD+ + H2O <=> 4-Hydroxyphenylacetate + NADH + H+ (R02695, EC 1.2.1.39). Catalysed by phenylacetaldehyde dehydrogenase: GBK02_00270.
* Itaconate <=> Itaconyl-CoA. ATP + Itaconate + CoA <=> ADP + Orthophosphate + Itaconyl-CoA (R02404, EC 6.2.1.5). Catalysed by succinyl-CoA synthetase alpha subunit: sucD; succinyl-CoA synthetase beta subunit: sucC.
* D-Fructose 6-phosphate <=> D-Fructose 1,6-bisphosphate. Diphosphate + D-Fructose 6-phosphate <=> Orthophosphate + D-Fructose 1,6-bisphosphate (R00764, EC 2.7.1.90). Catalysed by ATP-dependent phosphofructokinase / diphosphate-dependent phosphofructokinase: GBK02_06235.
* GTP <=> Guanosine 3'-diphosphate 5'-triphosphate. ATP + GTP <=> AMP + Guanosine 3'-diphosphate 5'-triphosphate (R00429, EC 2.7.6.5). Catalysed by GTP pyrophosphokinase: GBK02_08505; GTP diphosphokinase / guanosine-3',5'-bis(diphosphate) 3'-diphosphatase: GBK02_00085.
* Guanosine 3'-diphosphate 5'-triphosphate <=> Guanosine 3',5'-bis(diphosphate). Guanosine 3'-diphosphate 5'-triphosphate + H2O <=> Guanosine 3',5'-bis(diphosphate) + Orthophosphate (R03409, EC 3.6.1.11, 3.6.1.40). Catalysed by exopolyphosphatase / guanosine-5'-triphosphate,3'-diphosphate pyrophosphatase: ppx (GBK02_12730).
* Guanosine 3',5'-bis(diphosphate) <=> GDP. Guanosine 3',5'-bis(diphosphate) + H2O <=> GDP + Diphosphate (R00336, EC 3.1.7.2). Catalysed by GTP diphosphokinase / guanosine-3',5'-bis(diphosphate) 3'-diphosphatase: GBK02_00085.
* GDP <=> GTP. GTP + Pyruvate <=> GDP + Phosphoenolpyruvate (R00430, EC 2.7.1.40). Catalysed by pyruvate kinase: pyk.
* GTP <=> 3',5'-Cyclic GMP. GTP <=> 3',5'-Cyclic GMP + Diphosphate (R00434, EC 4.6.1.1). Catalysed by adenylate cyclase: GBK02_01525, GBK02_07095, GBK02_14790.
* 3',5'-Cyclic GMP <=> GMP. 3',5'-Cyclic GMP + H2O <=> GMP (R01234, EC 3.1.4.17). Catalysed by 3',5'-cyclic-nucleotide phosphodiesterase: GBK02_09275.
* Guanine <=> GMP. GMP + Diphosphate <=> Guanine + 5-Phospho-alpha-D-ribose 1-diphosphate (R01229, EC 2.4.2.8). Catalysed by hypoxanthine phosphoribosyltransferase: GBK02_09515, GBK02_16190.
* Xanthine <=> Xanthosine 5'-phosphate. Xanthosine 5'-phosphate + Diphosphate <=> Xanthine + 5-Phospho-alpha-D-ribose 1-diphosphate (R02142, EC 2.4.2.8). Catalysed by hypoxanthine phosphoribosyltransferase: GBK02_09515, GBK02_16190.
* Xanthosine 5'-phosphate <=> Xanthosine. Xanthosine 5'-phosphate + H2O <=> Xanthosine + Orthophosphate (R02719, EC 3.1.3.5). Catalysed by 5'/3'-nucleotidase: surE.
* Xanthosine <=> Xanthine. Xanthosine + Orthophosphate <=> Xanthine + alpha-D-Ribose 1-phosphate (R02297, EC 2.4.2.1). Catalysed by purine/pyrimidine-nucleoside phosphorylase: GBK02_07030.
* dGTP <=> dGMP. dGTP + H2O <=> dGMP + Diphosphate (R01855, EC 3.6.1.-). Catalysed by XTP/dITP diphosphohydrolase: rdgB (GBK02_00120).
* dGTP <=> Deoxyguanosine. dGTP + H2O <=> Deoxyguanosine + Triphosphate (R01856, EC 3.1.5.1). Catalysed by dGTPase: dgt (GBK02_10740).
* Deoxyguanosine <=> dGMP. dGMP + H2O <=> Deoxyguanosine + Orthophosphate (R01968, EC 3.1.3.5). Catalysed by 5'/3'-nucleotidase: surE.
* Dihydrofolate <=> Folate. Dihydrofolate + NAD+ <=> Folate + NADH + H+ (R02235, EC 1.5.1.3). Catalysed by dihydrofolate reductase: GBK02_04955, GBK02_12125.
* Folate <=> Tetrahydrofolate. Tetrahydrofolate + 2 NAD+ <=> Folate + 2 NADH + 2 H+ (R00937, EC 1.5.1.3). Catalysed by dihydrofolate reductase: GBK02_04955, GBK02_12125.
* Tetrahydrofolate <=> 10-Formyltetrahydrofolate. 10-Formyltetrahydrofolate + H2O <=> Formate + Tetrahydrofolate (R00944, EC 3.5.1.10). Catalysed by formyltetrahydrofolate deformylase: purU (GBK02_02070).
* Folinic acid <=> 5,10-Methenyltetrahydrofolate. ATP + Folinic acid + H+ <=> ADP + Orthophosphate + 5,10-Methenyltetrahydrofolate (R02301, EC 6.3.3.2). Catalysed by 5-formyltetrahydrofolate cyclo-ligase: GBK02_01465.
* Tetrahydrofolate <=> 10-Formyltetrahydrofolate. L-Methionyl-tRNA + 10-Formyltetrahydrofolate <=> Tetrahydrofolate + N-Formylmethionyl-tRNA (R03940, EC 2.1.2.9). Catalysed by methionyl-tRNA formyltransferase: GBK02_01905.
* Tetrahydrofolate <=> 5,10-Methenyltetrahydrofolate. 5'-Phosphoribosylglycinamide + 5,10-Methenyltetrahydrofolate + H2O <=> 5'-Phosphoribosyl-N-formylglycinamide + Tetrahydrofolate (R04326, EC 2.1.2.2). Catalysed by phosphoribosylglycinamide formyltransferase 1: GBK02_06470.
* Folate <=> Tetrahydrofolate. Tetrahydrofolate + 2 NADP+ <=> Folate + 2 NADPH + 2 H+ (R00940, EC 1.5.1.3). Catalysed by dihydrofolate reductase: GBK02_04955, GBK02_12125.
* Dihydrofolate <=> Folate. Dihydrofolate + NADP+ <=> Folate + NADPH + H+ (R02236, EC 1.5.1.3). Catalysed by dihydrofolate reductase: GBK02_04955, GBK02_12125.
* L-Methionine <=> Methanethiol. O-Acetyl-L-homoserine + Methanethiol <=> L-Methionine + Acetate (R00651, EC 2.5.1.49). Catalysed by O-acetylhomoserine (thiol)-lyase: GBK02_08340.
* Thiosulfate <=> Sulfite. Thiosulfate + Cyanide ion <=> Sulfite + Thiocyanate (R01931, EC 2.8.1.1). Catalysed by thiosulfate/3-mercaptopyruvate sulfurtransferase: GBK02_06940.
* P1,P4-Bis(5'-adenosyl)tetraphosphate <=> ADP. P1,P4-Bis(5'-adenosyl)tetraphosphate + H2O <=> 2 ADP (R00125, EC 3.6.1.41). Catalysed by bis(5'-nucleosyl)-tetraphosphatase (symmetrical): GBK02_00675.
* AMP <=> Adenosine. ATP + Adenosine <=> ADP + AMP (R00185, EC 2.7.1.20). Catalysed by adenosine kinase: GBK02_00695.
* Adenosine <=> Adenine. Adenosine + Orthophosphate <=> Adenine + alpha-D-Ribose 1-phosphate (R01561, EC 2.4.2.1). Catalysed by purine-nucleoside/S-methyl-5'-thioadenosine phosphorylase / adenosine deaminase: pgeF; purine/pyrimidine-nucleoside phosphorylase: GBK02_07030.
* AMP <=> Adenine. AMP + Diphosphate <=> Adenine + 5-Phospho-alpha-D-ribose 1-diphosphate (R00190, EC 2.4.2.7). Catalysed by adenine phosphoribosyltransferase: GBK02_16185.
* P1,P4-Bis(5'-adenosyl)tetraphosphate <=> ATP. P1,P4-Bis(5'-adenosyl)tetraphosphate + H2O <=> ATP + AMP (R00184, EC 3.6.1.61). Catalysed by diadenosine hexaphosphate hydrolase (ATP-forming): GBK02_15975.
* ATP <=> 3',5'-Cyclic AMP. ATP <=> 3',5'-Cyclic AMP + Diphosphate (R00089, EC 4.6.1.1). Catalysed by adenylate cyclase: GBK02_01525, GBK02_07095, GBK02_14790.
* 3',5'-Cyclic AMP <=> AMP. 3',5'-Cyclic AMP + H2O <=> AMP (R00191, EC 3.1.4.17). Catalysed by 3',5'-cyclic-nucleotide phosphodiesterase: GBK02_09275.
* dATP <=> dADP. dATP + Pyruvate <=> dADP + Phosphoenolpyruvate (R01138, EC 2.7.1.40). Catalysed by pyruvate kinase: pyk.
* dADP <=> dAMP. ATP + dAMP <=> ADP + dADP (R01547, EC 2.7.4.3). Catalysed by adenylate kinase: GBK02_06230.
* dAMP <=> Deoxyadenosine. dAMP + H2O <=> Deoxyadenosine + Orthophosphate (R02088, EC 3.1.3.5). Catalysed by 5'/3'-nucleotidase: surE.
* Cob(I)yrinate a,c diamide <=> Adenosyl cobyrinate a,c diamide. Cob(I)yrinate a,c diamide + ATP <=> Adenosyl cobyrinate a,c diamide + Triphosphate (R05220, EC 2.5.1.17). Catalysed by cob(I)alamin adenosyltransferase: GBK02_05715; cob(I)alamin adenosyltransferase: cobO.
* 1-(5'-Phosphoribosyl)-5-amino-4-imidazolecarboxamide <=> 5-Amino-4-imidazolecarboxyamide. 1-(5'-Phosphoribosyl)-5-amino-4-imidazolecarboxamide + Diphosphate <=> 5-Amino-4-imidazolecarboxyamide + 5-Phospho-alpha-D-ribose 1-diphosphate (R04378, EC 2.4.2.7). Catalysed by adenine phosphoribosyltransferase: GBK02_16185.
* IMP <=> Hypoxanthine. IMP + Diphosphate <=> Hypoxanthine + 5-Phospho-alpha-D-ribose 1-diphosphate (R01132, EC 2.4.2.8). Catalysed by hypoxanthine phosphoribosyltransferase: GBK02_09515, GBK02_16190.
* Dimethylallyl diphosphate <=> tRNA containing 6-isopentenyladenosine. Dimethylallyl diphosphate + tRNA adenine <=> Diphosphate + tRNA containing 6-isopentenyladenosine (R01122, EC 2.5.1.75). Catalysed by tRNA dimethylallyltransferase: miaA (GBK02_06410).
* 3-Methyl-2-oxobutanoic acid <=> L-Valine. L-Valine + Pyruvate <=> 3-Methyl-2-oxobutanoic acid + L-Alanine (R01215, EC 2.6.1.66). Catalysed by alanine-synthesizing transaminase: GBK02_10985.
* D-Fructose <=> D-Fructose 6-phosphate. ATP + D-Fructose <=> ADP + D-Fructose 6-phosphate (R00760, EC 2.7.1.4). Catalysed by fructokinase: GBK02_01975.
* D-Fructose 1-phosphate <=> Glycerone phosphate. D-Fructose 1-phosphate <=> Glycerone phosphate + D-Glyceraldehyde (R02568, EC 4.1.2.13). Catalysed by fructose-bisphosphate aldolase, class II: GBK02_16095.
* D-Mannose <=> D-Mannose 6-phosphate. Protein N(pi)-phospho-L-histidine + D-Mannose <=> Protein histidine + D-Mannose 6-phosphate (R02630, EC 2.7.1.191). Catalysed by mannose PTS system EIIA component: GBK02_01230.
* CTP <=> CMP. CTP + H2O <=> CMP + Diphosphate (R00515, EC 3.6.1.-). Catalysed by nucleoside triphosphate pyrophosphatase: GBK02_02580.
* CMP <=> Cytidine. CMP + H2O <=> Cytidine + Orthophosphate (R00511, EC 3.1.3.5). Catalysed by 5'/3'-nucleotidase: surE.
* Cytidine <=> Cytosine. Cytidine + Orthophosphate <=> Cytosine + alpha-D-Ribose 1-phosphate (R02296, EC 2.4.2.2). Catalysed by purine/pyrimidine-nucleoside phosphorylase: GBK02_07030.
* dCTP <=> dUTP. dCTP + H2O <=> dUTP + Ammonia (R02325, EC 3.5.4.13). Catalysed by dCTP deaminase: GBK02_04930.
* dUDP <=> dUMP. ATP + dUMP <=> ADP + dUDP (R02098, EC 2.7.4.9). Catalysed by dTMP kinase: GBK02_10610.
* D-Lysine <=> 6-Amino-2-oxohexanoate. D-Lysine + 2-Oxo acid <=> 6-Amino-2-oxohexanoate + D-Amino acid (R02851, EC 2.6.1.21). Catalysed by D-alanine transaminase: GBK02_03645.
* L-Serine <=> 5,10-Methylenetetrahydromethanopterin. L-Serine + 5,6,7,8-Tetrahydromethanopterin <=> 5,10-Methylenetetrahydromethanopterin + Glycine + H2O (R09099, EC 2.1.2.1). Catalysed by glycine hydroxymethyltransferase: GBK02_05015.
* D-Glycerate <=> 2-Hydroxy-3-oxopropanoate. D-Glycerate + NAD+ <=> 2-Hydroxy-3-oxopropanoate + NADH + H+ (R01745, EC 1.1.1.60). Catalysed by 2-hydroxy-3-oxopropionate reductase: GBK02_05620, GBK02_05625.
* D-Glycerate <=> 2-Hydroxy-3-oxopropanoate. D-Glycerate + NADP+ <=> 2-Hydroxy-3-oxopropanoate + NADPH + H+ (R01747, EC 1.1.1.60). Catalysed by 2-hydroxy-3-oxopropionate reductase: GBK02_05620, GBK02_05625.
* N-Acetyl-D-glucosamine <=> N-Acetyl-alpha-D-glucosamine 1-phosphate. N-Acetyl-D-glucosamine + ATP <=> N-Acetyl-alpha-D-glucosamine 1-phosphate + ADP (R08968, EC 2.7.1.162, 2.7.1.-). Catalysed by N-acetylmuramate 1-kinase: GBK02_16155.
* Chitobiose <=> N-Acetyl-D-glucosamine. Chitobiose + H2O <=> 2 N-Acetyl-D-glucosamine (R00022, EC 3.2.1.52). Catalysed by beta-N-acetylhexosaminidase: nagZ (GBK02_10185).
* Uroporphyrinogen I <=> Coproporphyrinogen I. Uroporphyrinogen I <=> Coproporphyrinogen I + 4 CO2 (R04972, EC 4.1.1.37). Catalysed by uroporphyrinogen decarboxylase: GBK02_01950.
* Hydroxyproline <=> L-1-Pyrroline-3-hydroxy-5-carboxylate. Hydroxyproline + NAD+ <=> L-1-Pyrroline-3-hydroxy-5-carboxylate + NADH + H+ (R03291, EC 1.5.1.2). Catalysed by pyrroline-5-carboxylate reductase: GBK02_00470.
* Hydroxyproline <=> L-1-Pyrroline-3-hydroxy-5-carboxylate. Hydroxyproline + NADP+ <=> L-1-Pyrroline-3-hydroxy-5-carboxylate + NADPH + H+ (R03293, EC 1.5.1.2). Catalysed by pyrroline-5-carboxylate reductase: GBK02_00470.
* alpha-D-Ribose 1-phosphate <=> D-Ribose 5-phosphate (R01057, EC 5.4.2.2). Catalysed by phosphomannomutase / phosphoglucomutase: GBK02_05805.
* UMP <=> UTP. UTP + H2O <=> UMP + Diphosphate (R00662, EC 3.6.1.-). Catalysed by nucleoside triphosphate pyrophosphatase: GBK02_02580; UTP pyrophosphatase: GBK02_07630.
* UMP <=> Uridine. UMP + H2O <=> Uridine + Orthophosphate (R00963, EC 3.1.3.5). Catalysed by 5'/3'-nucleotidase: surE.
* UMP <=> Uracil. UMP + Diphosphate <=> Uracil + 5-Phospho-alpha-D-ribose 1-diphosphate (R00966, EC 2.4.2.9). Catalysed by uracil phosphoribosyltransferase: GBK02_11545; pyrimidine operon attenuation protein / uracil phosphoribosyltransferase: pyrR (GBK02_00500).
* Thiamin diphosphate <=> Thiamin monophosphate. Thiamin diphosphate + H2O <=> Thiamin monophosphate + Orthophosphate (R00615, EC 3.6.1.-). Catalysed by ribosome biogenesis GTPase / thiamine phosphate phosphatase: rsgA.
* Thiamin diphosphate <=> Thiamin triphosphate. Thiamin diphosphate + ADP <=> Thiamin triphosphate + AMP (R11319, EC 2.7.4.3). Catalysed by adenylate kinase: GBK02_06230.
* Inositol 1-phosphate <=> myo-Inositol. Inositol 1-phosphate + H2O <=> myo-Inositol + Orthophosphate (R01185, EC 3.1.3.25). Catalysed by myo-inositol-1(or 4)-monophosphatase: GBK02_08665.
* Menaquinone <=> Menaquinol. Menaquinone + H+ + NADH <=> Menaquinol + NAD+ (R02964, EC 1.6.5.2). Catalysed by NAD(P)H dehydrogenase (quinone): GBK02_04795, wrbA (GBK02_06840).
* 2-Polyprenyl-6-methoxyphenol <=> 2-Polyprenyl-6-methoxy-1,4-benzoquinone. 2-Polyprenyl-6-methoxyphenol + Oxygen <=> 2-Polyprenyl-6-methoxy-1,4-benzoquinone + H2O (R08773, EC 1.14.13.-). Catalysed by 2-octaprenyl-6-methoxyphenol hydroxylase: GBK02_16170.
* 2-Polyprenyl-6-methoxy-1,4-benzoquinone <=> 2-Polyprenyl-3-methyl-6-methoxy-1,4-benzoquinone. 2-Polyprenyl-6-methoxy-1,4-benzoquinone + S-Adenosyl-L-methionine <=> 2-Polyprenyl-3-methyl-6-methoxy-1,4-benzoquinone + S-Adenosyl-L-homocysteine (R08774). Catalysed by demethylmenaquinone methyltransferase / 2-methoxy-6-polyprenyl-1,4-benzoquinol methylase: ubiE.
* 2-Polyprenyl-3-methyl-6-methoxy-1,4-benzoquinone <=> 2-Polyprenyl-3-methyl-5-hydroxy-6-methoxy-1,4-benzoquinone. 2-Polyprenyl-3-methyl-6-methoxy-1,4-benzoquinone + Reduced acceptor + Oxygen <=> 2-Polyprenyl-3-methyl-5-hydroxy-6-methoxy-1,4-benzoquinone + Acceptor + H2O (R08775, EC 1.14.13.-). Catalysed by 3-demethoxyubiquinol 3-hydroxylase: coq7.
* meso-2,6-Diaminoheptanedioate <=> UDP-N-acetylmuramoyl-L-alanyl-gamma-D-glutamyl-meso-2,6-diaminopimelate. ATP + UDP-N-acetylmuramoyl-L-alanyl-D-glutamate + meso-2,6-Diaminoheptanedioate <=> ADP + Orthophosphate + UDP-N-acetylmuramoyl-L-alanyl-gamma-D-glutamyl-meso-2,6-diaminopimelate (R02788, EC 6.3.2.13). Catalysed by UDP-N-acetylmuramoyl-L-alanyl-D-glutamate--2,6-diaminopimelate ligase: GBK02_15510.
* UDP-N-acetylmuramoyl-L-alanyl-gamma-D-glutamyl-meso-2,6-diaminopimelate <=> UDP-N-acetylmuramoyl-L-alanyl-D-glutamyl-6-carboxy-L-lysyl-D-alanyl-D-alanine. ATP + UDP-N-acetylmuramoyl-L-alanyl-gamma-D-glutamyl-meso-2,6-diaminopimelate + D-Alanyl-D-alanine <=> ADP + Orthophosphate + UDP-N-acetylmuramoyl-L-alanyl-D-glutamyl-6-carboxy-L-lysyl-D-alanyl-D-alanine (R04617, EC 6.3.2.10). Catalysed by UDP-N-acetylmuramoyl-tripeptide--D-alanyl-D-alanine ligase: murF (GBK02_15505).
* UDP-N-acetylmuramoyl-L-alanyl-D-glutamyl-6-carboxy-L-lysyl-D-alanyl-D-alanine <=> Undecaprenyl-diphospho-N-acetylmuramoyl-L-alanyl-D-glutamyl-meso-2,6-diaminopimeloyl-D-alanyl-D-alanine. UDP-N-acetylmuramoyl-L-alanyl-D-glutamyl-6-carboxy-L-lysyl-D-alanyl-D-alanine + di-trans,poly-cis-Undecaprenyl phosphate <=> UMP + Undecaprenyl-diphospho-N-acetylmuramoyl-L-alanyl-D-glutamyl-meso-2,6-diaminopimeloyl-D-alanyl-D-alanine (R05630, EC 2.7.8.13). Catalysed by phospho-N-acetylmuramoyl-pentapeptide-transferase: GBK02_15500.
* Undecaprenyl-diphospho-N-acetylmuramoyl-L-alanyl-D-glutamyl-meso-2,6-diaminopimeloyl-D-alanyl-D-alanine <=> Undecaprenyl-diphospho-N-acetylmuramoyl-(N-acetylglucosamine)-L-alanyl-D-glutamyl-meso-2,6-diaminopimeloyl-D-alanyl-D-alanine. Undecaprenyl-diphospho-N-acetylmuramoyl-L-alanyl-D-glutamyl-meso-2,6-diaminopimeloyl-D-alanyl-D-alanine + UDP-N-acetyl-alpha-D-glucosamine <=> Undecaprenyl-diphospho-N-acetylmuramoyl-(N-acetylglucosamine)-L-alanyl-D-glutamyl-meso-2,6-diaminopimeloyl-D-alanyl-D-alanine + UDP (R05032, EC 2.4.1.227). Catalysed by UDP-N-acetylglucosamine--N-acetylmuramyl-(pentapeptide) pyrophosphoryl-undecaprenol N-acetylglucosamine transferase: murG (GBK02_15485).
* O-Succinyl-L-homoserine <=> L-Homocysteine. O-Succinyl-L-homoserine + Hydrogen sulfide <=> L-Homocysteine + Succinate (R01288, EC 2.5.1.-). Catalysed by O-succinylhomoserine sulfhydrylase: GBK02_13660.
* Phenylacetyl-CoA <=> Phenylacetic acid. Phenylacetyl-CoA + H2O <=> Phenylacetic acid + CoA (R09840, EC 3.1.2.-). Catalysed by acyl-CoA thioesterase: paaI (GBK02_02620).
* 3,4-Dihydroxyphenylacetaldehyde <=> 3,4-Dihydroxyphenylacetate. 3,4-Dihydroxyphenylacetaldehyde + NAD+ + H2O <=> 3,4-Dihydroxyphenylacetate + NADH + H+ (R03300, EC 1.2.1.39). Catalysed by phenylacetaldehyde dehydrogenase: GBK02_00270.
* 3-Hydroxyanthranilate <=> Cinnavalininate. 2 3-Hydroxyanthranilate + 4 Oxygen <=> Cinnavalininate + 2 Superoxide + 2 Hydrogen peroxide + 2 H+ (R02670, EC 1.11.1.6). Catalysed by catalase: GBK02_04685.
* Nicotinate D-ribonucleotide <=> Deamino-NAD+. Deamino-NAD+ + H2O <=> AMP + Nicotinate D-ribonucleotide (R03004, EC 3.6.1.22). Catalysed by NAD+ diphosphatase: nudC (GBK02_11620).
* Nicotinate D-ribonucleotide <=> Nicotinate D-ribonucleoside. Nicotinate D-ribonucleotide + H2O <=> Nicotinate D-ribonucleoside + Orthophosphate (R03346, EC 3.1.3.5). Catalysed by 5'/3'-nucleotidase: surE.
* NAD+ <=> NADP+. ATP + NAD+ <=> ADP + NADP+ (R00104, EC 2.7.1.23). Catalysed by NAD+ kinase: GBK02_13550.
* NAD+ <=> NADP+. NADPH + NAD+ + H+ <=> NADP+ + NADH + H+ (R13176, EC 7.1.1.1). Catalysed by proton-translocating NAD(P)+ transhydrogenase subunit alpha: GBK02_06580, GBK02_06585; proton-translocating NAD(P)+ transhydrogenase subunit beta: GBK02_06575.
* dGDP <=> dGTP. dGTP + Pyruvate <=> dGDP + Phosphoenolpyruvate (R01858, EC 2.7.1.40). Catalysed by pyruvate kinase: pyk.
